SRR9222047.asm1 (Gibbons-Lab/2021_microbiome_course_data): Transport of unknown mechanism
Organism: an organism or community that the file does not name
3 reactions.
The model file names no subsystems; reactions are grouped by the subsystem or pathway that their identifiers have in BiGG, VMH, KEGG or MetaCyc, so a group may be only a fragment of its pathway.

- Biotin [cytosol] <-> Biotin [extracellular space]. Release of biotin across the basolatral membrane, no gene assigned. Rhea 28458, 28459; MetaNetX MNXR96333.
- 2,3-Dihydroxybenzoate [cytosol] + H+ [cytosol] -> 2,3-dihydroxybenzoate [extracellular space]. DH23t, no gene assigned.
- Isobutanol [cytosol] -> Isobutanol [extracellular space]. IBTOLt, no gene assigned.